Organism: Vibrio fischeri
Category: Metabolite Pathway / Metabolic
Propagated by homology from SMP0631035

Description
Phospholipids are membrane components in E. coli. The major phospholipids of E. coli are phosphatidylethanolamine, phosphatidylglycerol, and cardiolipin. All phospholipids contain sn-glycerol-3-phosphate esterified with fatty acids at the sn-1 and sn-2 positions. The reaction starts from a glycerone phosphate (dihydroxyacetone phosphate) produced in glycolysis. The glycerone phosphate is transformed into an sn-glycerol 3-phosphate (glycerol 3 phosphate) by NADPH-driven glycerol-3-phosphate dehydrogenase. sn-Glycerol 3-phosphate is transformed to a 1-acyl-sn-glycerol 3-phosphate (lysophosphatidic acid). This can be achieved by an sn-glycerol-3-phosphate acyltransferase that interacts either with a long-chain acyl-CoA or with an acyl-[acp]. The 1-acyl-sn-glycerol 3-phosphate is transformed into a 1,2-diacyl-sn-glycerol 3-phosphate (phosphatidic acid) through a 1-acylglycerol-3-phosphate O-acyltransferase. This compound is then converted into a CPD-diacylglycerol through a CTP phosphatidate cytididyltransferase. CPD-diacylglycerol can be transformed either into an L-1-phosphatidylserine or an L-1-phosphatidylglycerol-phosphate through a phosphatidylserine synthase or a phosphatidylglycerophosphate synthase, respectively. The L-1-phosphatidylserine transforms into L-1-phosphatidylethanolamine through a phosphatidylserine decarboxylase. On the other hand, L-1-phosphatidylglycerol-phosphate gets transformed into an L-1-phosphatidyl-glycerol through a phosphatidylglycerophosphatase. These 2 products combine to produce a cardiolipin and an ethanolamine. The L-1 phosphatidyl-glycerol can also interact with cardiolipin synthase resulting in a glycerol and a cardiolipin.

Pathway: Cardiolipin Biosynthesis CL(16:1(9Z)/19:1(9Z)/16:1(9Z)/19:1(9Z)) (SMP0675717)